Lactobacillus salivarius strain CCuG47825 (Tjmoutinho/Lactobacillus): Phenylalanine metabolism
Organism: Ligilactobacillus salivarius
4 reactions and 4 genes.
The model file names no subsystems; reactions are grouped by the subsystem or pathway that their identifiers have in BiGG, VMH, KEGG or MetaCyc, so a group may be only a fragment of its pathway.

reaction | equation | compartment | EC | gene rule | PMID
2-phenylacetamide amidohydrolase | H2O + H+ + 2-Phenylacetamide ⇌ NH3 + PACT | cytosol | 3.5.1.4 | 1624__SBML_DOT>SBML_DOT__peg_._1934 | -
acetaldehyde:NAD+ oxidoreductase (CoA-acetylating) | NAD + CoA + Acetaldehyde ⇌ NADH + Acetyl-CoA + H+ | cytosol | 1.2.1.10 | 1624__SBML_DOT>SBML_DOT__peg_._1739 | -
(S)-3-hydroxyacyl-CoA:NAD+ oxidoreductase | NAD + 4 H+ + (3S)-3-Hydroxyadipyl-CoA ⇌ NADH + 3-Oxoadipyl-CoA | cytosol | 1.1.1.157, 1.1.1.35 | 1624__SBML_DOT>SBML_DOT__peg_._1233 or 1624__SBML_DOT>SBML_DOT__peg_._1233 | -
L-Phenylalanine:2-oxoglutarate aminotransferase | 2-Oxoglutarate + L-Phenylalanine ⇌ L-Glutamate + Phenylpyruvate | cytosol | 2.6.1.1, 2.6.1.5, 2.6.1.57 | 1624__SBML_DOT>SBML_DOT__peg_._856 | -